Amino sugar and nucleotide sugar metabolism in Acinetobacter sp. NIPH 284
Subsystem of 1217704.0 (lanl/friendlyNets), a genome-scale metabolic model of Acinetobacter sp. NIPH 284. It holds 7 reactions and 7 genes.
The model file names no subsystems; reactions are grouped by the subsystem or pathway that their identifiers have in BiGG, VMH, KEGG or MetaCyc, so a group may be only a fragment of its pathway.

1. UDP-N-acetylmuramate:NADP+ oxidoreductase (rxn02285_c0), EC 1.1.1.158, 1.3.1.98
   NADP + UDP-MurNAc <=> UDP-N-acetylglucosamine enolpyruvate + NADPH + H+  (cytosol)
   Genes: ENW82154.1

2. chitobiose N-acetylglucosaminohydrolase (rxn00016_c0), EC 3.2.1.52
   Chitobiose + H2O => 2 N-Acetyl-D-glucosamine  (cytosol)
   Genes: ENW84973.1

3. Acetyl-CoA:D-glucosamine-1-phosphate N-acetyltransferase (rxn03638_c0), EC 2.3.1.157
   D-Glucosamine1-phosphate + Acetyl-CoA => N-Acetyl-D-glucosamine1-phosphate + CoA + H+  (cytosol)
   Genes: ENW84568.1 and ENW84568.1

4. UTP:N-acetyl-alpha-D-glucosamine-1-phosphate uridylyltransferase (rxn00293_c0), EC 2.7.7.23
   UTP + N-Acetyl-D-glucosamine1-phosphate => PPi + UDP-N-acetylglucosamine  (cytosol)
   Genes: ENW84568.1 and ENW84568.1

5. Phosphoenolpyruvate:UDP-N-acetyl-D-glucosamine 1-carboxyvinyl-transferase (rxn00461_c0), EC 2.5.1.7
   UDP-N-acetylglucosamine + Phosphoenolpyruvate => Phosphate + UDP-N-acetylglucosamine enolpyruvate  (cytosol)
   Genes: ENW83333.1

6. UDP-N-acetyl-D-glucosamine:NAD+ 6-oxidoreductase (rxn00298_c0), EC 1.1.1.136
   H2O + 2 NAD + UDP-N-acetylglucosamine <=> UDP-N-acetyl-D-glucosaminouronate + 2 NADH + 3 H+  (cytosol)
   Genes: ENW78853.1

7. D-Glucosamine 1-phosphate 1,6-phosphomutase (rxn01485_c0), EC 5.4.2.10
   D-Glucosamine1-phosphate <=> D-Glucosamine phosphate  (cytosol)
   Genes: ENW84101.1 or ENW84493.1

Genes: ENW82154.1, ENW83333.1, ENW84973.1, ENW78853.1, ENW84568.1, ENW84101.1, ENW84493.1